TCA cycle III (animals) in an organism or community that the file does not name
Subsystem of output_orthofinder_from_ec042 (PaulineGHG/aucomana), a genome-scale metabolic model of an organism or community that the file does not name. It holds 8 reactions and 16 genes.

1. 2-oxoglutarate dehydrogenase complex (2OXOGLUTARATEDEH-RXN)
   2-oxoglutarate + CoA + NAD+ → succinyl-CoA + CO2 + NADH  (cytosol)
   Genes: ECIAI1_0699

2. succinyl-CoA synthetase beta chain (SUCCCOASYN-RXN)
   succinate + CoA + ATP ⇌ succinyl-CoA + ADP + phosphate  (cytosol)
   Genes: ECIAI1_0701

3. fumarate hydratase class I, aerobic (FUMHYDR-RXN)
   (S)-malate ⇌ H2O + fumarate  (cytosol)
   Genes: (ECIAI1_1662) or (ECIAI1_1663) or (ECIAI1_4352)

4. NAD-dependent malic enzyme (MALATE-DEH-RXN)
   (S)-malate + NAD+ ⇌ oxaloacetate + NADH + H+  (cytosol)
   Genes: (ECIAI1_3378) or (ECIAI1_1483)

5. citrate synthase (CITSYN-RXN)
   acetyl-CoA + H2O + oxaloacetate → citrate + CoA + H+  (cytosol)
   Genes: ECIAI1_0694

6. aconitate hydratase 1 (citrate hydro-lyase 1) (ACONITATEDEHYDR-RXN)
   citrate ⇌ cis-aconitate + H2O  (cytosol)
   Genes: (ECIAI1_0116) or (ECIAI1_1299) or (ECIAI1_0741)

7. cis-aconitate hydratase (ACONITATEHYDR-RXN)
   cis-aconitate + H2O ⇌ D-threo-isocitrate  (cytosol)
   Genes: (ECIAI1_0116) or (ECIAI1_1299) or (ECIAI1_0741)

8. fumarate reductase (SUCCINATE-DEHYDROGENASE-UBIQUINONE-RXN)
   a ubiquinone + succinate → an ubiquinol + fumarate  (cytosol)
   Genes: (ECIAI1_0697) or (ECIAI1_4391) or (ECIAI1_0695) or (ECIAI1_0698) or (ECIAI1_4390)

Genes: ECIAI1_0699, ECIAI1_0116, ECIAI1_1299, ECIAI1_0741, ECIAI1_0694, ECIAI1_1662, ECIAI1_1663, ECIAI1_4352, ECIAI1_3378, ECIAI1_1483, ECIAI1_0701, ECIAI1_0697, ECIAI1_4391, ECIAI1_0695, ECIAI1_0698, ECIAI1_4390